Purine conversions|pyrimidine conversions in an organism or community that the file does not name
Subsystem of AAA027J17Balanced (celawson87/reverseEcology), a genome-scale metabolic model of an organism or community that the file does not name. It holds 9 reactions and 1 gene.

1. ATP:nucleoside-diphosphate phosphatransferase (rxn01678), EC 2.7.4.6
   ATP + dUDP ⇌ ADP + dUTP  (cytoplasm)
   Genes: kb|g.236159.CDS.698

2. ATP:nucleoside-diphosphate phosphatransferase (rxn00117), EC 2.7.4.6
   ATP + UDP ⇌ ADP + UTP  (cytoplasm)
   Genes: kb|g.236159.CDS.698

3. ATP:nucleoside-diphosphate phosphatransferase (rxn00839), EC 2.7.4.6
   ATP + dADP ⇌ ADP + dATP  (cytoplasm)
   Genes: kb|g.236159.CDS.698

4. ATP:nucleoside-diphosphate phosphatransferase (rxn00409), EC 2.7.4.6
   ATP + CDP ⇌ ADP + CTP  (cytoplasm)
   Genes: kb|g.236159.CDS.698

5. ATP:nucleoside-diphosphate phosphatransferase (rxn01673), EC 2.7.4.6
   ATP + dCDP ⇌ ADP + dCTP  (cytoplasm)
   Genes: kb|g.236159.CDS.698

6. ATP:nucleoside-diphosphate phosphatransferase (rxn00515), EC 2.7.4.6
   ATP + IDP ⇌ ADP + ITP  (cytoplasm)
   Genes: kb|g.236159.CDS.698

7. ATP:nucleoside-diphosphate phosphatransferase (rxn01512), EC 2.7.4.6
   ATP + dTDP ⇌ ADP + TTP  (cytoplasm)
   Genes: kb|g.236159.CDS.698

8. ATP:nucleoside-diphosphate phosphatransferase (rxn01353), EC 2.7.4.6
   ATP + dGDP ⇌ ADP + dGTP  (cytoplasm)
   Genes: kb|g.236159.CDS.698

9. ATP:nucleoside-diphosphate phosphatransferase (rxn00237), EC 2.7.4.6
   ATP + GDP ⇌ ADP + GTP  (cytoplasm)
   Genes: kb|g.236159.CDS.698